Inositol phosphate metabolism in Streptococcus sanguinis SK405
Subsystem of 888817.3 (emmamglass/ProbioticsAndWomensHealth), a genome-scale metabolic model of Streptococcus sanguinis SK405. It holds 3 reactions and 2 genes.
The model file names no subsystems; reactions are grouped by the subsystem or pathway that their identifiers have in BiGG, VMH, KEGG or MetaCyc, so a group may be only a fragment of its pathway.
Identifiers like liv:LIV_1702 are KEGG genes, often of other species, which seem to stand in for this genome's matching genes.

1. scyllo-inositol:NADP+ oxidoreductase, EC 1.1.1.-, 1.1.1.371
   scyllo-Inositol + NADP <-> 2-Inosose + NADPH + H+  (cytosol)
   Genes: liv:LIV_1702

2. 1D-myo-Inositol 1-phosphate phosphohydrolase, EC 3.1.3.25
   Inositol 1-phosphate + H2O -> L-Inositol + Phosphate  (cytosol)
   Genes: ssa:SSA_0939

3. 1D-myo-Inositol 4-phosphate phosphohydrolase, EC 3.1.3.25
   Inositol 4-phosphate + H2O -> Phosphate + L-Inositol  (cytosol)
   Genes: ssa:SSA_0939

Genes: liv:LIV_1702, ssa:SSA_0939